267671.5 (emmamglass/PATHGENN): Sphingolipid metabolism
Organism: Leptospira interrogans serovar Copenhageni str. Fiocruz L1-130
4 reactions and 10 genes.
The model file names no subsystems; reactions are grouped by the subsystem or pathway that their identifiers have in BiGG, VMH, KEGG or MetaCyc, so a group may be only a fragment of its pathway.
Gene identifiers with a prefix, such as meku:HUW50_24170, appear to be sequence matches in KEGG and can belong to other species.

1. Sulfatide sulfohydrolase, EC 3.1.6.1, 3.1.6.8
   Sulfatide + H2O ⇌ Cerebroside + Sulfate + H+  (cytosol)
   Genes: meku:HUW50_24170 or alus:STSP2_02144 or vir:X953_15095

2. Digalactosylceramide galactohydrolase, EC 3.2.1.22
   Digalactosylceramide + H2O ⇌ beta D-Galactose + Cerebroside  (cytosol)
   Genes: lic:LIC_11140

3. Sphingomyelin cholinephosphohydrolase, EC 3.1.4.12
   Sphingomyelin + H2O ⇌ Ceramide + Phosphocholine + H+  (cytosol)
   Genes: lil:LA_3540 or lil:LA_4004 or lic:LIC_12631 or lil:LA_1027

4. Sphinganine Nadp 3 Oxidoreductase, EC 1.1.1.102
   Sphinganine + NADP ⇌ 3-Dehydrosphinganine + NADPH + H+  (cytosol)
   Genes: riv:Riv7116_1637 or lwl:FHG68_03790

Genes: meku:HUW50_24170, alus:STSP2_02144, vir:X953_15095, lil:LA_3540, lil:LA_4004, lic:LIC_12631, lil:LA_1027, riv:Riv7116_1637, lwl:FHG68_03790, lic:LIC_11140